# Glycerolipid metabolism - Ruegeria sp. TM1040
KEGG pathway sit00561
Organism: Ruegeria sp. TM1040 (Prokaryotes > Bacteria > Alphaproteobacteria > Ruegeria)
The steps and any description are KEGG's general ones. This genome's genes are matched to them by orthology.
Class: Metabolism > Lipid metabolism

## Reactions
* sn-Glycerol 3-phosphate => 1-Acyl-sn-glycerol 3-phosphate. sn-Glycerol 3-phosphate + Acyl-CoA <=> 1-Acyl-sn-glycerol 3-phosphate + CoA (R00851, EC 2.3.1.15). Catalysed by glycerol-3-phosphate O-acyltransferase: TM1040_3105.
* 1-Acyl-sn-glycerol 3-phosphate => Phosphatidate. Phosphatidate + CoA <=> 1-Acyl-sn-glycerol 3-phosphate + Acyl-CoA (R02241, EC 2.3.1.51). Catalysed by 1-acyl-sn-glycerol-3-phosphate acyltransferase: TM1040_3500.
* Glycerol => sn-Glycerol 3-phosphate. ATP + Glycerol <=> ADP + sn-Glycerol 3-phosphate (R00847, EC 2.7.1.30). Catalysed by glycerol kinase: TM1040_3440.
* Acyl phosphate + sn-Glycerol 3-phosphate => 1-Acyl-sn-glycerol 3-phosphate. Acyl phosphate + sn-Glycerol 3-phosphate <=> 1-Acyl-sn-glycerol 3-phosphate + Orthophosphate (R12241, EC 2.3.1.275). Catalysed by acyl phosphate:glycerol-3-phosphate acyltransferase: TM1040_3073.
* Digalactosyl-diacylglycerol => 1,2-Diacyl-3-beta-D-galactosyl-sn-glycerol. Digalactosyl-diacylglycerol + H2O <=> 1,2-Diacyl-3-beta-D-galactosyl-sn-glycerol + D-Galactose (R04470, EC 3.2.1.22). Catalysed by alpha-galactosidase: TM1040_3486.
* D-Glyceraldehyde <=> D-Glycerate. D-Glyceraldehyde + NAD+ + H2O <=> D-Glycerate + NADH + H+ (R01752, EC 1.2.1.3). Catalysed by aldehyde dehydrogenase (NAD+): TM1040_0074, TM1040_0096, TM1040_0847, TM1040_3321.
* D-Glycerate => 2-Phospho-D-glycerate. D-Glycerate + ATP <=> 2-Phospho-D-glycerate + ADP (R08572, EC 2.7.1.165). Catalysed by glycerate 2-kinase: TM1040_3471.
* Acyl-[acyl-carrier protein] => Acyl phosphate. Acyl-[acyl-carrier protein] + Orthophosphate <=> Acyl phosphate + Acyl-carrier protein (R12240, EC 2.3.1.274). Catalysed by phosphate acyltransferase: TM1040_0915.

## Compounds on the reference map, across all species
UDP-glucose; Acyl-CoA; sn-Glycerol 3-phosphate; D-Glucose 1-phosphate; Glycerone phosphate; Glycerol; Fatty acid; Acyl-[acyl-carrier protein]; Glycerone; 3-Phospho-D-glycerate; D-Glycerate; Phosphatidate; Triacylglycerol; D-Glyceraldehyde; 2-Phospho-D-glycerate; 1,2-Diacyl-sn-glycerol; 1-Acyl-sn-glycerol 3-phosphate; 3-Hydroxypropanal; 1-Acylglycerol; Acyl phosphate; Propane-1,3-diol; 1,2-Diacyl-3-beta-D-galactosyl-sn-glycerol; 3-D-Glucosyl-1,2-diacylglycerol; 2-Acyl-3-O-(beta-D-galactosyl)-sn-glycerol; 1,2-Diacyl-3-[3-(alpha-D-N-acetylneuraminyl)-beta-D-galactosyl]-sn-glycerol; 3-beta-D-Galactosyl-sn-glycerol; Digalactosyl-diacylglycerol; Acyl1-monogalactosyl-diacylglycerol; Diglucosyldiacylglycerol; Glycerophosphoglycoglycerolipid; Lipoteichoic acid; 1,2-Diacyl-3-alpha-D-glucosyl-sn-glycerol; alpha-Kojibiosyldiacylglycerol; UDP-6-sulfoquinovose; Sulfoquinovosyldiacylglycerol; Glycerophosphoglycoglycerolipid; Lipoteichoic acid; 1,2-Diacyl-3-O-[beta-D-galactosyl-(1->6)-beta-D-galactosyl]-sn-glycerol

## Related pathways
* Glycolysis / Gluconeogenesis; Fatty acid degradation; Glycerophospholipid metabolism
